Bifidobacterium shunt in Ectocarpus
Subsystem of fwgem Ectocarpus sp6 SP, a genome-scale metabolic model of Ectocarpus. It holds 10 reactions and 47 genes.

1. Sedoheptulose-7-phosphate:D-glyceraldehyde-3-phosphate (1TRANSKETO-RXN)
   D-sedoheptulose 7-phosphate + D-glyceraldehyde 3-phosphate <-> D-ribose 5-phosphate + D-xylulose 5-phosphate  (cytosol)
   Genes: (Ecto_sp6_S_contig10_651_1) or (Ecto_sp6_S_contig10_638_1) or (Ecto_sp6_S_contig4_11468_1)

2. D-Ribose-5-phosphate ketol-isomerase (RIB5PISOM-RXN)
   D-ribose 5-phosphate <-> D-ribulose 5-phosphate  (cytosol)
   Genes: (Ecto_sp6_S_contig100_696_1) or (Ecto_sp6_S_contig65_15435_1) or (Ecto_sp6_S_contig16_4586_1)

3. D-Ribulose-5-phosphate 3-epimerase (RIBULP3EPIM-RXN)
   D-ribulose 5-phosphate <-> D-xylulose 5-phosphate  (cytosol)
   Genes: (Ecto_sp6_S_contig137_3301_1) or (Ecto_sp6_S_contig3_9110_1)

4. 2-Phospho-D-glycerate hydro-lyase (2PGADEHYDRAT-RXN)
   2-phospho-D-glycerate <-> phosphoenolpyruvate + H2O  (cytosol)
   Genes: (Ecto_sp6_S_contig3_9117_1) or (Ecto_sp6_S_contig13_2699_1) or (Ecto_sp6_S_contig157_4334_1 and Ecto_sp6_S_contig237_7324_1)

5. ATP:pyruvate O2-phosphotransferase (PEPDEPHOS-RXN)
   H+ + phosphoenolpyruvate + ADP -> pyruvate + ATP  (cytosol)
   Genes: (Ecto_sp6_S_contig33_9892_1) or (Ecto_sp6_S_contig22_6929_1) or (Ecto_sp6_S_contig12_2033_1) or (Ecto_sp6_S_contig13_2702_1)

6. D-Glyceraldehyde-3-phosphate:NAD+ oxidoreductase(phosphorylating) (GAPOXNPHOSPHN-RXN)
   D-glyceraldehyde 3-phosphate + phosphate + NAD+ <-> H+ + 3-phospho-D-glyceroyl phosphate + NADH  (cytosol)
   Genes: (Ecto_sp6_S_contig95_18599_1) or (Ecto_sp6_S_contig62_15058_1) or (Ecto_sp6_S_contig12_2167_1) or (Ecto_sp6_S_contig136_3276_1) or (Ecto_sp6_S_contig65_15366_1) or (Ecto_sp6_S_contig71_16279_1) or (Ecto_sp6_S_contig413_12010_1 and Ecto_sp6_S_contig5_13169_1) or (Ecto_sp6_S_contig136_3276_1 and Ecto_sp6_S_contig95_18599_1)

7. ATP:3-phospho-D-glycerate 1-phosphotransferase (PHOSGLYPHOS-RXN)
   3-phospho-D-glycerate + ATP <-> 3-phospho-D-glyceroyl phosphate + ADP  (cytosol)
   Genes: (Ecto_sp6_S_contig85_17681_1) or (Ecto_sp6_S_contig39_11115_1) or (Ecto_sp6_S_contig3_8855_1 and Ecto_sp6_S_contig263_8068_1) or (Ecto_sp6_S_contig9_18250_1) or (Ecto_sp6_S_contig7_16045_1) or (Ecto_sp6_S_contig88_17866_1) or (Ecto_sp6_S_contig21_6532_1) or (Ecto_sp6_S_contig46_12717_1) or (Ecto_sp6_S_contig7_16045_1 and Ecto_sp6_S_contig46_12717_1) or (Ecto_sp6_S_contig20_6304_1 and Ecto_sp6_S_contig20_6305_1) or (Ecto_sp6_S_contig88_17865_1)

8. hexokinase (GLUCOKIN-RXN)
   D-glucopyranose + ATP -> D-glucopyranose 6-phosphate + ADP + H+  (cytosol)
   Genes: (Ecto_sp6_S_contig11_1385_1) or (Ecto_sp6_S_contig35_10386_1) or (Ecto_sp6_S_contig24_7495_1)

9. beta-D-Glucose 6-phosphate ketol-isomerase (PGLUCISOM-RXN)
   α-D-glucose 6-phosphate <-> β-D-fructofuranose 6-phosphate  (cytosol)
   Genes: (Ecto_sp6_S_contig276_8315_1 and Ecto_sp6_S_contig8_16970_1) or (Ecto_sp6_S_contig171_5008_1 and Ecto_sp6_S_contig145_3831_1 and Ecto_sp6_S_contig291_8710_1) or (Ecto_sp6_S_contig145_3831_1 and Ecto_sp6_S_contig291_8710_1) or (Ecto_sp6_S_contig171_5008_1) or (Ecto_sp6_S_contig291_8709_1)

10. Sedoheptulose-7-phosphate:D-glyceraldehyde-3-phosphate (TRANSALDOL-RXN)
   D-sedoheptulose 7-phosphate + D-glyceraldehyde 3-phosphate <-> β-D-fructofuranose 6-phosphate + D-erythrose 4-phosphate  (cytosol)
   Genes: (Ecto_sp6_S_contig33_10001_1) or (Ecto_sp6_S_contig170_4991_1)